# Cardiolipin Biosynthesis CL(16:0/16:0/18:2(9Z,12Z)/22:6(4Z,7Z,10Z,13Z,16Z,19Z)) (SMP0092484, PW093505)

Organism: Rattus norvegicus
Category: Metabolic

## Summary
Cardiolipin (CL) is an important component of the inner mitochondrial membrane where it constitutes about 20% of the total lipid composition. It is essential for the optimal function of numerous enzymes that are involved in mitochondrial energy metabolism (Wikipedia). Cardiolipin biosynthesis occurs mainly in the mitochondria, but there also exists an alternative synthesis route for CDP-diacylglycerol that takes place in the endoplasmic reticulum. This second route may supplement this pathway. All membrane-localized enzymes are coloured dark green in the image. First, dihydroxyacetone phosphate (or glycerone phosphate) from glycolysis is used by the cytosolic enzyme glycerol-3-phosphate dehydrogenase [NAD(+)] to synthesize sn-glycerol 3-phosphate. Second, the mitochondrial outer membrane enzyme glycerol-3-phosphate acyltransferase esterifies an acyl-group to the sn-1 position of sn-glycerol 3-phosphate to form 1-acyl-sn-glycerol 3-phosphate (lysophosphatidic acid or LPA). Third, the enzyme 1-acyl-sn-glycerol-3-phosphate acyltransferase converts LPA into phosphatidic acid (PA or 1,2-diacyl-sn-glycerol 3-phosphate) by esterifying an acyl-group to the sn-2 position of the glycerol backbone. PA is then transferred to the inner mitochondrial membrane to continue cardiolipin synthesis. Fourth, magnesium-dependent phosphatidate cytidylyltransferase catalyzes the conversion of PA into CDP-diacylglycerol. Fifth, CDP-diacylglycerol--glycerol-3-phosphate 3-phosphatidyltransferase synthesizes phosphatidylglycerophosphate (PGP). Sixth, phosphatidylglycerophosphatase and protein-tyrosine phosphatase dephosphorylates PGP to form phosphatidylglycerol (PG). Last, cardiolipin synthase catalyzes the synthesis of cardiolipin by transferring a phosphatidyl group from a second CDP-diacylglycerol to PG. It requires a divalent metal cation cofactor.

## Proteins
Phosphatidate cytidylyltransferase (Cds2, G3V8W2); Phosphatidylglycerophosphatase and protein-tyrosine phosphatase 1 (Ptpmt1, G3V7B6); CDP-diacylglycerol--glycerol-3-phosphate 3-phosphatidyltransferase (Pgs1, D4A5W8); Cardiolipin synthase (CMP-forming) (Crls1, Q5U2V5); Glycerol-3-phosphate dehydrogenase [NAD(+)] (Gpd1l, D3ZAP9); Glycerol-3-phosphate acyltransferase 2, mitochondrial (Gpat2, D3ZI76); 1-acylglycerol-3-phosphate O-acyltransferase 1

## Metabolites
CDP-DG(16:0/16:0); CDP-DG(18:2(9Z,12Z)/22:6(4Z,7Z,10Z,13Z,16Z,19Z)); CL(16:0/16:0/18:2(9Z,12Z)/22:6(4Z,7Z,10Z,13Z,16Z,19Z)); Coenzyme A; Cytidine monophosphate; Cytidine triphosphate; Dihydroxyacetone phosphate; Glycerol 3-phosphate; Hydrogen Ion; LPA(16:0/0:0); NAD; NADH; PA(16:0/16:0); PG(16:0/16:0); PGP(16:0/16:0); Palmityl-CoA; Phosphate; Pyrophosphate; Water

## Reactions
1. NADH + Dihydroxyacetone phosphate + Hydrogen Ion => NAD + Glycerol 3-phosphate; catalyst: Glycerol-3-phosphate dehydrogenase [NAD(+)], cytoplasmic (Gpd1l)
2. Palmityl-CoA + Glycerol 3-phosphate => Coenzyme A + LPA(16:0/0:0); catalyst: Glycerol-3-phosphate acyltransferase 2, mitochondrial (Gpat2)
3. Palmityl-CoA + LPA(16:0/0:0) => Coenzyme A + PA(16:0/16:0); catalyst: 1-acylglycerol-3-phosphate O-acyltransferase 1
4. Transport: PA(16:0/16:0) [Mitochondrial Outer Membrane] => PA(16:0/16:0) [Mitochondrial Inner Membrane]
5. Cytidine triphosphate + PA(16:0/16:0) => Pyrophosphate + CDP-DG(16:0/16:0); catalyst: Phosphatidate cytidylyltransferase (Cds2); EC 2.7.7.41
6. Glycerol 3-phosphate + CDP-DG(16:0/16:0) => Cytidine monophosphate + PGP(16:0/16:0); catalyst: CDP-diacylglycerol--glycerol-3-phosphate 3-phosphatidyltransferase (Pgs1); EC 2.7.8.5
7. Water + PGP(16:0/16:0) => PG(16:0/16:0) + Phosphate; catalyst: Phosphatidylglycerophosphatase and protein-tyrosine phosphatase 1 (Ptpmt1)
8. PG(16:0/16:0) + CDP-DG(18:2(9Z,12Z)/22:6(4Z,7Z,10Z,13Z,16Z,19Z)) => Cytidine monophosphate + CL(16:0/16:0/18:2(9Z,12Z)/22:6(4Z,7Z,10Z,13Z,16Z,19Z)); catalyst: Cardiolipin synthase (CMP-forming) (Crls1)

## Linked pathways
Glycolysis via Dihydroxyacetone phosphate